AGORA2 Bacteroides nordii CL02T12C05: Vitamin B2 metabolism
Organism: Bacteroides nordii CL02T12C05
14 reactions and 13 genes.

1. 3,4-Dihydroxy-2-butanone-4-phosphate synthase, EC 4.1.99.12
   D-ribulose 5-phosphate(2-) → 3,4-dihydroxy-2-butanone 4-phosphate + Formate + H+  (cytosol)
   Genes: 997884.3.924_6.peg

2. riboflavin synthase, EC 2.5.1.9
   4-(1-D-Ribitylamino)-5-aminouracil + 3,4-dihydroxy-2-butanone 4-phosphate → 6,7-Dimethyl-8-(1-D-ribityl)lumazine + 2 H2O + phosphate  (cytosol)
   Genes: 997884.3.1266_8.peg

3. riboflavin synthase, EC 2.5.1.9
   2 6,7-Dimethyl-8-(1-D-ribityl)lumazine → 4-(1-D-Ribitylamino)-5-aminouracil + Riboflavin  (cytosol)
   Genes: 997884.3.3668_10.peg

4. Riboflavin Kinase, EC 2.7.1.26
   ATP + Riboflavin → ADP + FMN + H+  (cytosol)
   Genes: 997884.3.4303_17_19.peg

5. FMN Adenylyltransferase, EC 2.7.7.2
   ATP + FMN + H+ → FAD + Diphosphate  (cytosol)
   Genes: 997884.3.4303_17_19.peg

6. Ferroxidase, EC 1.16.3.1
   4 Fe2+ + 4 H+ + O2 → 4 Fe3+ + 2 H2O  (cytosol)
   Genes: g.28918.CDS.1444

7. GTP cyclohydrolase II, EC 3.5.4.25
   GTP + 3 H2O → 2,5-Diamino-6-hydroxy-4-(5-phosphoribosylamino)-pyrimidine + Formate + 2 H+ + Diphosphate  (cytosol)
   Genes: 997884.3.924_6.peg

8. diaminohydroxyphosphoribosylaminopyrimidine deaminase, EC 3.5.4.26
   2,5-Diamino-6-hydroxy-4-(5-phosphoribosylamino)-pyrimidine + H2O + H+ → 5-Amino-6-(5-phosphoribosylamino)uracil + Ammonium  (cytosol)
   Genes: g.28918.CDS.740 and g.28918.CDS.740

9. 5-amino-6-(5-phosphoribosylamino)uracil reductase, EC 1.1.1.193
   5-Amino-6-(5-phosphoribosylamino)uracil + H+ + NADPH → 5-Amino-6-(5-phosphoribitylamino)uracil + NADP+  (cytosol)
   Genes: 997884.3.775_2_5.peg

10. pyrimidine phosphatase, EC 3.1.3.-
   5-Amino-6-(5-phosphoribitylamino)uracil + H2O → 4-(1-D-Ribitylamino)-5-aminouracil + phosphate  (cytosol)

11. GTP cyclohydrolase II (25drapp), EC 3.5.4.25
   GTP + 3 H2O → 2,5-Diamino-6-(ribosylamino)-4-(3H)-pyrimidinone 5-phosphate + Formate + 2 H+ + Diphosphate  (cytosol)
   Genes: 997884.3.peg.924

12. diaminohydroxyphosphoribosylaminopryrimidine deaminase (25drapp), EC 3.5.4.26
   2,5-Diamino-6-(ribosylamino)-4-(3H)-pyrimidinone 5-phosphate + H2O + H+ → 5-Amino-6-(5-phosphoribosylamino)uracil + Ammonium  (cytosol)
   Genes: 997884.3.775_2_5.peg

13. GTP diphosphokinase, EC 2.7.6.5
   ATP + GTP → AMP + Guanosine 3-diphosphate 5-triphosphate + H+  (cytosol)
   Genes: g.28918.CDS.2883 or g.28918.CDS.990

14. 5-Nucleotidase (dTMP), EC 3.1.3.35, 3.1.3.5, 3.1.3.89
   H2O + NMN → phosphate + N-Ribosylnicotinamide  (cytosol)
   Genes: g.28918.CDS.471 or g.28918.CDS.803 or g.28918.CDS.2314

Genes: 997884.3.775_2_5.peg, 997884.3.924_6.peg, g.28918.CDS.740, g.28918.CDS.1444, 997884.3.4303_17_19.peg, 997884.3.peg.924, g.28918.CDS.2883, g.28918.CDS.990, g.28918.CDS.471, g.28918.CDS.803, g.28918.CDS.2314, 997884.3.1266_8.peg, 997884.3.3668_10.peg